One subsystem of Nostoc-punctiforme (paromita98/RECONSTRUCTION-OF-GENOME-SCALE-METABOLIC-MODEL), a genome-scale metabolic model of Nostoc punctiforme: 7 reactions and 1 gene.

1. GTP 7,8-8,9-dihydrolase, EC 3.5.4.16
   H2O + GTP => 2 H+ + Formate + 7,8-Dihydroneopterin 3'-triphosphate  (cytosol)
   Genes: NC_010628_1_2093842_2093303

2. formamidopyrimidine nucleoside triphosphate amidohydrolase, EC 3.5.4.16
   H2O + Formamidopyrimidine nucleoside triphosphate <=> H+ + Formate + 2,5-Diaminopyrimidine nucleoside triphosphate  (cytosol)
   Genes: NC_010628_1_2093842_2093303

3. 2,5-Diaminopyrimidine nucleoside triphosphate mutase, EC 3.5.4.16
   2,5-Diaminopyrimidine nucleoside triphosphate <=> 2,5-Diamino-6-(5'-triphosphoryl-3',4'-trihydroxy-2'-oxopentyl)- amino-4-oxopyrimidine  (cytosol)
   Genes: NC_010628_1_2093842_2093303

4. 2-Amino-4-hydroxy-6-(erythro-1,2,3-trihydroxypropyl) dihydropteridine triphosphate hydrolase, EC 3.5.4.16
   2,5-Diamino-6-(5'-triphosphoryl-3',4'-trihydroxy-2'-oxopentyl)- amino-4-oxopyrimidine => H2O + 7,8-Dihydroneopterin 3'-triphosphate  (cytosol)
   Genes: NC_010628_1_2093842_2093303

5. GTP 8,9-hydrolase, EC 3.5.4.16
   H2O + GTP => H+ + Formamidopyrimidine nucleoside triphosphate  (cytosol)
   Genes: NC_010628_1_2093842_2093303

6. ATP:2-amino-4-hydroxy-6-hydroxymethyl-7,8-dihydropteridine 6'-pyrophosphotransferase, EC 2.7.6.3
   ATP + 6-hydroxymethyl dihydropterin => H+ + AMP + 2-Amino-4-hydroxy-6-hydroxymethyl-7-8-dihydropteridinediphosphate  (cytosol)

7. 2-amino-4-hydroxy-6-hydroxymethyldihydropteridine diphosphokinase, EC 2.7.6.3
   ATP + 2-amino-6-[1-hydroxyethyl]-7-methyl-7,8-dihydropterin => 2 H+ + AMP + [1-(2-amino-7-methyl-4-oxo-7,8-dihydro-3H-pteridin-6-yl)]ethyl diphosphate  (cytosol)

Subsystem: 6-hydroxymethyl-dihydropterin diphosphate biosynthesis IV (Plasmodium)